Alternate Carbon and Nitrogen source, Amines and Polyamines Metabolism in an organism or community that the file does not name
Subsystem of SRR9275434.asm1 (Gibbons-Lab/2021_microbiome_course_data), a genome-scale metabolic model of an organism or community that the file does not name. It holds 6 reactions and 1 gene.
The model file names no subsystems; reactions are grouped by the subsystem or pathway that their identifiers have in BiGG, VMH, KEGG or MetaCyc, so a group may be only a fragment of its pathway.

- Betaine aldehyde + H2O + Nicotinamide adenine dinucleotide phosphate -> Glycine betaine + 2 H+ + Nicotinamide adenine dinucleotide phosphate - reduced in the cytosol. Betaine-aldehyde dehydrogenase (EC 1.2.1.8), no gene assigned.
- Choline sulfate + H2O -> Choline + H+ + Sulfate in the cytosol. CHOLINE-SULFATASE-RXN (EC 3.1.6.6), encoded by k141_17_231.
- L-Carnitine + Nicotinamide adenine dinucleotide -> 3 dehydrocarnitine + H+ + Nicotinamide adenine dinucleotide - reduced in the cytosol. Carnitine 3 dehydrogenase, no gene assigned.
- 3 dehydrocarnitine + Succinyl-CoA -> 3 dehydrocarnitine coenzyme A + Succinate in the cytosol. 3 oxoacid CoA transferase  Succinyl CoA dehydrocarnitine, no gene assigned.
- Coenzyme A + 3 dehydrocarnitine coenzyme A <-> Acetyl-CoA + Glycine betaine coenzyme A in the cytosol. Glycine betaine CoA C acetyltransferase, no gene assigned.
- Glycine betaine coenzyme A + H2O -> Coenzyme A + Glycine betaine + H+ in the cytosol. Glycine betaine CoA thioesterase, no gene assigned.